AGORA2 Clostridioides difficile BI1: Glutathione metabolism
Organism: Clostridioides difficile BI1
6 reactions and 7 genes.

1. (5-Glutamyl)-peptide:amino-acid 5-glutamyltransferase, EC 2.3.2.2
   L-3-Cyanoalanine + L-glutamate + H+ ⇌ gamma-Glutamyl-beta-cyanoalanine + H2O  (cytosol)
   Genes: CDBI1_07195

2. (5-Glutamyl)-peptide:amino-acid 5-glutamyltransferase, EC 2.3.2.2
   L-3-Cyanoalanine + L-glutamate + 2 H+ → gamma-Glutamyl-3-aminopropiononitrile + CO2 + H2O  (cytosol)
   Genes: CDBI1_07195

3. Alanyl Aminopeptidase (Cys-Gly), EC 3.4.11.1, 3.4.11.2, 3.4.11.23, 3.4.13.-, 3.4.13.18
   L-cysteinylglycine + H2O → L-cysteine + Glycine  (cytosol)
   Genes: (CDBI1_00520 or CDBI1_07855) or (CDBI1_12085 or CDBI1_11340 or CDBI1_12685) or CDBI1_03375

4. Gamma-Glutamylcysteine Synthetase, EC 6.3.2.2
   ATP + L-cysteine + L-glutamate → ADP + gamma-L-Glutamyl-L-cysteine + H+ + phosphate  (cytosol)

5. Glutathione Synthetase, EC 6.3.2.3
   ATP + gamma-L-Glutamyl-L-cysteine + Glycine → ADP + Reduced glutathione + H+ + phosphate  (cytosol)

6. Gamma-glutamyltransferase, EC 2.3.2.2
   L-cysteinylglycine + L-glutamate → Reduced glutathione + H2O  (cytosol)
   Genes: CDBI1_07195

Genes: CDBI1_07195, CDBI1_00520, CDBI1_07855, CDBI1_12085, CDBI1_11340, CDBI1_12685, CDBI1_03375